One subsystem of universe_bacteria (cdanielmachado/carveme), a genome-scale metabolic model of an organism or community that the file does not name: 11 reactions.
The model file names no subsystems; reactions are grouped by the subsystem or pathway that their identifiers have in BiGG, VMH, KEGG or MetaCyc, so a group may be only a fragment of its pathway.

- H+ + 2 Nicotinamide adenine dinucleotide phosphate - reduced + 2 4 6 Trinitrotoluene => 4 Hydroxylamino 2 6 dinitrotoluene + H2O + 2 Nicotinamide adenine dinucleotide phosphate in the cytosol. TNT nitroreductase 4 Hydroxylamino 2 6 dinitrotoluene, no gene assigned.
- 4 Hydroxylamino 2 6 dinitrotoluene + 2 4 6 trinitrotoluene Meisenheimer dihydride complex => N N bis 3 5 dinitrotolyl amine + H2O + Nitrite in the cytosol. 2 4 6 dinitrotoluene meisenheimer dihydrideTNT derived hydroxylamines condensation, no gene assigned.
- N N bis 3 5 dinitrotolyl amine [cytosol] + H+ [periplasm] => N N bis 3 5 dinitrotolyl amine [extracellular space] + H+ [cytosol]. N N bis 3 5 dinitrotolyl  amine extrusion pump, no gene assigned.
- H+ + 2 Nicotinamide adenine dinucleotide - reduced + 2 4 6 Trinitrotoluene => 4 Hydroxylamino 2 6 dinitrotoluene + H2O + 2 Nicotinamide adenine dinucleotide in the cytosol. TNT nitroreductase 4 Hydroxylamino 2 6 dinitrotoluene, no gene assigned.
- H+ + 2 Nicotinamide adenine dinucleotide phosphate - reduced + 2 4 6 Trinitrotoluene => 2 Hydroxylamino 4 6 dinitrotoluene + H2O + 2 Nicotinamide adenine dinucleotide phosphate in the cytosol. TNT nitroreductase 2 Hydroxylamino 4 6 dinitrotoluene, no gene assigned.
- 2 Hydroxylamino 4 6 dinitrotoluene + 2 4 6 trinitrotoluene Meisenheimer dihydride complex => N 2 methyl 3 5 dinitrophenyl 4 methyl 3 5 dinitroaniline + H2O + Nitrite in the cytosol. 2 4 6 dinitrotoluene meisenheimer dihydrideTNT derived hydroxylamines condensation, no gene assigned.
- N 2 methyl 3 5 dinitrophenyl 4 methyl 3 5 dinitroaniline [cytosol] + H+ [periplasm] => N 2 methyl 3 5 dinitrophenyl 4 methyl 3 5 dinitroaniline [extracellular space] + H+ [cytosol]. N  2 methyl 3 5 dinitrophenyl  4 methyl 3 5 dinitroaniline extrusion pump, no gene assigned.
- H+ + 2 Nicotinamide adenine dinucleotide - reduced + 2 4 6 Trinitrotoluene => 2 Hydroxylamino 4 6 dinitrotoluene + H2O + 2 Nicotinamide adenine dinucleotide in the cytosol. TNT nitroreductase 2 Hydroxylamino 4 6 dinitrotoluene, no gene assigned.
- H+ + Nicotinamide adenine dinucleotide phosphate - reduced + 2 2 4 6 Trinitrotoluene => Nicotinamide adenine dinucleotide phosphate + 2 2 4 6 Trinitrotoluene Meisenheimer monohydride complex in the cytosol. TNT nitroreductase Meisenheimer monohydride complex forming, no gene assigned.
- H+ + Nicotinamide adenine dinucleotide phosphate - reduced + 2 2 4 6 Trinitrotoluene Meisenheimer monohydride complex => Nicotinamide adenine dinucleotide phosphate + 2 2 4 6 trinitrotoluene Meisenheimer dihydride complex in the cytosol. TNT nitroreductase Meisenheimer dihydride complex forming, no gene assigned.
- H+ [periplasm] + 2 4 6 Trinitrotoluene [cytosol] => H+ [cytosol] + 2 4 6 Trinitrotoluene [extracellular space]. 2 4 6 trinitrotoluene extrusion pump, no gene assigned.

Subsystem: Xenobiotic tolerance